Glyoxylate and dicarboxylate metabolism in Ligilactobacillus aviarius
Subsystem of Lactobacillus aviarius strain UMNLAv1 (Tjmoutinho/Lactobacillus), a genome-scale metabolic model of Ligilactobacillus aviarius. It holds 3 reactions and 3 genes.
The model file names no subsystems; reactions are grouped by the subsystem or pathway that their identifiers have in BiGG, VMH, KEGG or MetaCyc, so a group may be only a fragment of its pathway.

reaction | equation | compartment | EC | gene rule | PMID
glycine synthase | NAD + Glycine + Tetrahydrofolate <-> NADH + CO2 + NH3 + 5-10-Methylenetetrahydrofolate | cytosol | 1.4.4.2, 1.8.1.4, 2.1.2.10 | 1606__SBML_DOT5SBML_DOT__peg_._1064 | -
2-Phosphoglycolate phosphohydrolase | H2O + 2-Phosphoglycolate -> Phosphate + Glycolate | cytosol | 3.1.3.18 | 1606__SBML_DOT5SBML_DOT__peg_._764 | -
hydroxypyruvate carboxy-lyase (glycolaldehyde-forming) | H+ + Hydroxypyruvate <-> CO2 + Glycolaldehyde | cytosol | 4.1.1.40 | 1606__SBML_DOT5SBML_DOT__peg_._161 | -

Genes: 1606__SBML_DOT5SBML_DOT__peg_._1064, 1606__SBML_DOT5SBML_DOT__peg_._764, 1606__SBML_DOT5SBML_DOT__peg_._161